A KEGG organism pathway
Organism: Agrobacterium sp. RAC06 (Prokaryotes > Bacteria > Alphaproteobacteria > Agrobacterium)
Genes are placed on KEGG's reference pathway by orthology. The organism may not use every step.

Interactions and regulation (reference wiring, genes placed by orthology):
  Orthophosphate is linked to phoR (relation type not given).
  phoR activates phoB/BSY240_4755 [phoB] by phosphorylation.
  Potassium cation is linked to BSY240_4383 [envZ]/BSY240_4632 [envZ] (relation type not given).
  BSY240_4383 [envZ]/BSY240_4632 [envZ] activates BSY240_4384 [ompR]/BSY240_4633 [ompR] by phosphorylation.
  L-Noradrenaline/L-Adrenaline activates BSY240_3502 [qseC].
  BSY240_3502 [qseC] activates BSY240_3503 [qseB] by phosphorylation.
  BSY240_3503 [qseB] induces expression of BSY240_2123 [fliC] group (BSY240_2123 [fliC], BSY240_2124 [fliC], BSY240_2125 [fliC], BSY240_2126 [fliC], BSY240_4336 [fliC]) and motA.
  BSY240_1909 [tctD]/BSY240_3756 [tctD] induces expression of BSY240_1911 [tctA]/BSY240_3372 [tctA], BSY240_3371 [tctB] and BSY240_1910 [tctC]/BSY240_3370 [tctC].
  glnD activates BSY240_585 [glnB].
  BSY240_585 [glnB] activates BSY240_680 [glnL].
  BSY240_680 [glnL] activates ntrC by phosphorylation.
  ntrC induces expression of glnT group (glnT, glnA, BSY240_1335 [glnA], BSY240_163 [glnA], BSY240_2048 [glnA], BSY240_2084 [glnA], BSY240_4213 [glnA]).
  Nitrogen is linked to BSY240_680 [glnL] and BSY240_678 [ntrY] (relation type not given).
  BSY240_678 [ntrY] activates BSY240_677 [ntrX] by phosphorylation.
  BSY240_2005 [atoC] induces expression of phbA/BSY240_2312 [ACAT]/BSY240_3568 [ACAT].
  Succinate/(S)-Malate/L-Aspartate is linked to dctB (relation type not given).
  dctB activates dctD/BSY240_3751 [dctD] by phosphorylation.
  dctD/BSY240_3751 [dctD] induces expression of dctA.
  L-Noradrenaline/L-Adrenaline is linked to BSY240_3502 [qseC] (relation type not given).
  BSY240_2837 [chvG] activates BSY240_2836 [chvI] by phosphorylation.
  The complex of BSY240_2155 [cheA] + BSY240_4772 [tsr] group (BSY240_4772 [tsr], BSY240_1213 [mcp], BSY240_1217 [mcp], BSY240_1226 [mcp], BSY240_1442 [mcp], BSY240_1473 [mcp], BSY240_1521 [mcp], BSY240_1564 [mcp], BSY240_1687 [mcp], BSY240_1712 [mcp], BSY240_1717 [mcp], BSY240_1760 [mcp], BSY240_178 [mcp], BSY240_1863 [mcp], BSY240_2081 [mcp], BSY240_2089 [mcp], BSY240_2158 [mcp], BSY240_226 [mcp], BSY240_2397 [mcp], BSY240_2398 [mcp], BSY240_2401 [mcp], BSY240_3151 [mcp], BSY240_324 [mcp], BSY240_3749 [mcp], BSY240_3912 [mcp], BSY240_3978 [mcp], BSY240_4033 [mcp], BSY240_4036 [mcp], BSY240_4061 [mcp], BSY240_4201 [mcp], BSY240_4340 [mcp], BSY240_4341 [mcp], BSY240_4371 [mcp], BSY240_4420 [mcp], BSY240_512 [mcp], BSY240_73 [mcp], BSY240_84 [mcp], BSY240_934 [mcp]) + BSY240_2154 [cheW] group (BSY240_2154 [cheW], BSY240_225 [cheW], BSY240_3150 [cheW], BSY240_3686 [cheW]) activates BSY240_1697 [cheY] group (BSY240_1697 [cheY], BSY240_2151 [cheY], BSY240_2156 [cheY], BSY240_2366 [cheY], BSY240_4110 [cheY]) and BSY240_2152 [cheB]/BSY240_1957 [cheBR] by phosphorylation.
  BSY240_2152 [cheB]/BSY240_1957 [cheBR] inhibits BSY240_4772 [tsr] group by demethylation.
  BSY240_2153 [cheR]/BSY240_1957 [cheBR] activates BSY240_4772 [tsr] group by methylation.
  divK activates BSY240_1364 [pleC].
  divK indirectly inhibits BSY240_371 [cckA].
  BSY240_371 [cckA] activates BSY240_4108 [chpT] by phosphorylation.
  BSY240_4108 [chpT] inhibits BSY240_3957 [cpdR] by phosphorylation.
  BSY240_4108 [chpT] activates ctrA by phosphorylation.
  BSY240_1364 [pleC] activates BSY240_1070 [pleD] by phosphorylation.
  BSY240_1070 [pleD] is linked to 3',5'-Cyclic diGMP (relation type not given).
  Oxygen is linked to fixL (relation type not given).
  fixL activates fixJ by phosphorylation.
  fixJ induces expression of BSY240_118 [fixK].
  BSY240_2363 [rpfG] acts indirectly on rpoN.
  BSY240_2818 [regA] induces expression of pufM group (pufM, pufL, pufB, BSY240_3663 [pufA]), puhA, BSY240_2678 [CYC] group (BSY240_2678 [CYC], BSY240_3520 [CYC], BSY240_3637 [CYC], BSY240_4260 [CYC]), petA, BSY240_4346 [CYTB], BSY240_4347 [CYC1], ccoN, ccoO, BSY240_454 [ccoQ], ccoP, BSY240_4065 [cydA] and cydB.

Genes:
  phoR (BSY240_2349): phosphate regulon sensor kinase PhoR [K07636; EC 2.7.13.3]
  phoB (BSY240_2343): phosphate regulon transcriptional regulatory protein PhoB [K07657]
  BSY240_4755: hypothetical protein [K07657]
  BSY240_2348: PBP superfamily domain protein [K02040]
  BSY240_4383: HAMP domain protein [K07638; EC 2.7.13.3]
  BSY240_4632: HAMP domain protein [K07638; EC 2.7.13.3]
  BSY240_4384: hypothetical protein [K07659]
  BSY240_4633: hypothetical protein [K07659]
  BSY240_1368: peptidase Do family protein [K04771; EC 3.4.21.107]
  BSY240_255: peptidase Do family protein [K04771; EC 3.4.21.107]
  BSY240_3502: HAMP domain protein [K07645; EC 2.7.13.3]
  BSY240_3503: hypothetical protein [K07666]
  BSY240_2123: hypothetical protein [K02406]
  BSY240_2124: hypothetical protein [K02406]
  BSY240_2125: hypothetical protein [K02406]
  BSY240_2126: hypothetical protein [K02406]
  BSY240_4336: hypothetical protein [K02406]
  motA (BSY240_2140): flagellar motor stator protein MotA [K02556]
  BSY240_1908: his Kinase
  BSY240_3755: his Kinase
  BSY240_1909: hypothetical protein [K07774]
  BSY240_3756: hypothetical protein [K07774]
  BSY240_1911: tripartite tricarboxylate transporter TctA family protein [K07793]
  BSY240_3372: tripartite tricarboxylate transporter TctA family protein [K07793]
  BSY240_3371: tripartite tricarboxylate transporter TctB family protein [K07794]
  BSY240_1910: tripartite tricarboxylate transporter receptor family protein [K07795]
  BSY240_3370: tripartite tricarboxylate transporter receptor family protein [K07795]
  BSY240_1134: cytochrome oxidase assembly family protein [K02259; EC 1.17.99.9]
  dnaA (BSY240_2446): chromosomal replication initiator protein DnaA [K02313]
  BSY240_1545: hypothetical protein [K14205; EC 2.3.2.3]
  BSY240_3253: hypothetical protein [K14205; EC 2.3.2.3]
  BSY240_2837: HAMP domain protein [K14980; EC 2.7.13.3]
  BSY240_2836: hypothetical protein [K14981]
  BSY240_2960: hpcH/HpaI aldolase/citrate lyase family protein [K01644; EC 4.1.3.34]
  BSY240_3557: hpcH/HpaI aldolase/citrate lyase family protein [K01644; EC 4.1.3.34]
  BSY240_3047: bacterial regulatory s, luxR family protein [K07782]
  BSY240_1502: fatty acid desaturase family protein [K10255; EC 1.14.19.23, 1.14.19.45]
  BSY240_2632: flp/Fap pilin component family protein [K02651]
  BSY240_3244: flp/Fap pilin component family protein [K02651]
  cpaB (BSY240_2634): Flp pilus assembly protein CpaB [K02279]
  BSY240_2635: bacterial type II and III secretion system family protein [K02280]
  BSY240_2637: response regulator [K02282]
  BSY240_2638: ABC transporter family protein [K02283; EC 7.4.2.8]
  BSY240_2639: type II secretion system (T2SS), F family protein [K12510]
  BSY240_2640: type II secretion system (T2SS), F family protein [K12511]
  glnD (BSY240_2423): protein-P-II uridylyltransferase [K00990; EC 2.7.7.59]
  BSY240_585: nitrogen regulatory P-II family protein [K04751]
  BSY240_680: PAS fold family protein [K07708; EC 2.7.13.3]
  ntrC (BSY240_679): nitrogen regulation protein NR [K07712]
  BSY240_1335: glutamine synthetase, catalytic domain protein [K01915; EC 6.3.1.2]
  BSY240_163: glutamine synthetase, catalytic domain protein [K01915; EC 6.3.1.2]
  BSY240_2048: glutamine synthetase, catalytic domain protein [K01915; EC 6.3.1.2]
  BSY240_2084: glutamine synthetase, beta-Grasp domain protein [K01915; EC 6.3.1.2]
  glnT (BSY240_3620): glutamine synthetase, type III [K01915; EC 6.3.1.2]
  BSY240_4213: glutamine synthetase, beta-Grasp domain protein [K01915; EC 6.3.1.2]
  glnA (BSY240_584): glutamine synthetase, type I [K01915; EC 6.3.1.2]
  BSY240_678: sensory box protein [K13598; EC 2.7.13.3]
  BSY240_677: bacterial regulatory, Fis family protein [K13599]
  BSY240_2005: bacterial regulatory, Fis family protein [K07714]
  BSY240_2312: acetyl-CoA C-acyltransferase family protein [K00626; EC 2.3.1.9]
  phbA (BSY240_3064): acetyl-CoA acetyltransferase [K00626; EC 2.3.1.9]
  BSY240_3568: acetyl-CoA C-acyltransferase family protein [K00626; EC 2.3.1.9]
  BSY240_3750: his Kinase
  dctB (BSY240_4082): C4-dicarboxylate transport sensor protein dctB [K10125; EC 2.7.13.3]
  BSY240_3751: AAA domain family protein [K10126]
  dctD (BSY240_4081): C4-dicarboxylate transport transcriptional regulatory protein dctD [K10126]
  dctA (BSY240_4083): C4-dicarboxylate transport protein [K11103]
  rpoN (BSY240_2436): RNA polymerase sigma-54 factor [K03092]
  BSY240_2153: cheR methyltransferase, SAM binding domain protein [K00575; EC 2.1.1.80]
  BSY240_1957: cheB methylesterase family protein [K13924; EC 2.1.1.80, 3.1.1.61]
  BSY240_1213: methyl-accepting chemotaxis (MCP) signaling domain protein [K03406]
  BSY240_1217: methyl-accepting chemotaxis (MCP) signaling domain protein [K03406]
  BSY240_1226: methyl-accepting chemotaxis (MCP) signaling domain protein [K03406]
  BSY240_1442: methyl-accepting chemotaxis (MCP) signaling domain protein [K03406]
  BSY240_1473: hypothetical protein [K03406]
  BSY240_1521: methyl-accepting chemotaxis (MCP) signaling domain protein [K03406]
  BSY240_1564: sensory box protein [K03406]
  BSY240_1687: methyl-accepting chemotaxis (MCP) signaling domain protein [K03406]
  BSY240_1712: sensory box protein [K03406]
  BSY240_1717: methyl-accepting chemotaxis (MCP) signaling domain protein [K03406]
  BSY240_1760: methyl-accepting chemotaxis (MCP) signaling domain protein [K03406]
  BSY240_178: methyl-accepting chemotaxis (MCP) signaling domain protein [K03406]
  BSY240_1863: methyl-accepting chemotaxis (MCP) signaling domain protein [K03406]
  BSY240_2081: methyl-accepting chemotaxis (MCP) signaling domain protein [K03406]
  BSY240_2089: sensory box protein [K03406]
  BSY240_2158: methyl-accepting chemotaxis (MCP) signaling domain protein [K03406]
  BSY240_226: methyl-accepting chemotaxis (MCP) signaling domain protein [K03406]
  BSY240_2397: methyl-accepting chemotaxis (MCP) signaling domain protein [K03406]
  BSY240_2398: methyl-accepting chemotaxis (MCP) signaling domain protein [K03406]
  BSY240_2401: methyl-accepting chemotaxis (MCP) signaling domain protein [K03406]
  BSY240_3151: sensory box protein [K03406]
  BSY240_324: methyl-accepting chemotaxis (MCP) signaling domain protein [K03406]
  BSY240_3749: methyl-accepting chemotaxis (MCP) signaling domain protein [K03406]
  BSY240_3912: methyl-accepting chemotaxis (MCP) signaling domain protein [K03406]
  BSY240_3978: methyl-accepting chemotaxis (MCP) signaling domain protein [K03406]
  BSY240_4033: methyl-accepting chemotaxis (MCP) signaling domain protein [K03406]
  BSY240_4036: methyl-accepting chemotaxis (MCP) signaling domain protein [K03406]
  BSY240_4061: methyl-accepting chemotaxis (MCP) signaling domain protein [K03406]
  BSY240_4201: methyl-accepting chemotaxis (MCP) signaling domain protein [K03406]
  BSY240_4340: methyl-accepting chemotaxis (MCP) signaling domain protein [K03406]
  BSY240_4341: methyl-accepting chemotaxis (MCP) signaling domain protein [K03406]
  BSY240_4371: methyl-accepting chemotaxis (MCP) signaling domain protein [K03406]
  BSY240_4420: methyl-accepting chemotaxis (MCP) signaling domain protein [K03406]
  BSY240_512: methyl-accepting chemotaxis (MCP) signaling domain protein [K03406]
  BSY240_73: methyl-accepting chemotaxis (MCP) signaling domain protein [K03406]
  BSY240_84: methyl-accepting chemotaxis (MCP) signaling domain protein [K03406]
  BSY240_934: methyl-accepting chemotaxis (MCP) signaling domain protein [K03406]
  BSY240_4772: hypothetical protein [K05874]
  BSY240_2154: cheW-like domain protein [K03408]
  BSY240_225: cheW-like domain protein [K03408]
  BSY240_3150: cheW-like domain protein [K03408]
  BSY240_3686: cheW-like domain protein [K03408]
  BSY240_2155: cheW-like domain protein [K03407; EC 2.7.13.3]
  BSY240_1697: response regulator [K03413]
  BSY240_2151: response regulator [K03413]
  BSY240_2156: response regulator [K03413]
  BSY240_2366: response regulator [K03413]
  BSY240_4110: response regulator [K03413]
  BSY240_2152: cheB methylesterase family protein [K03412; EC 3.1.1.61, 3.5.1.44]
  BSY240_1364: sensory box protein [K07716; EC 2.7.13.3]
  BSY240_305: his Kinase
  BSY240_1070: diguanylate cyclase domain protein [K02488; EC 2.7.7.65]
  BSY240_1445: his Kinase
  divK (BSY240_1071): response regulator [K11443]
  BSY240_371: sensory box protein [K13587; EC 2.7.13.3]
  BSY240_4108: hypothetical protein [K13588]
  ctrA (BSY240_4111): response regulator [K13584]
  BSY240_3957: response regulator [K13589]
  BSY240_1547: bacterial extracellular solute-binding, 7 family protein [K11688]
  BSY240_162: Tat (twin-arginine translocation) pathway signal sequence domain protein [K11688]
  BSY240_2213: TRAP transporter solute receptor, DctP family protein [K11688]
  BSY240_2549: bacterial extracellular solute-binding, 7 family protein [K11688]
  BSY240_2608: bacterial extracellular solute-binding, 7 family protein [K11688]
  BSY240_2793: TRAP transporter solute receptor, DctP family protein [K11688]
  BSY240_3384: TRAP transporter solute receptor, DctP family protein [K11688]
  BSY240_3626: bacterial extracellular solute-binding, 7 family protein [K11688]
  BSY240_3922: Tat (twin-arginine translocation) pathway signal sequence domain protein [K11688]
  BSY240_4500: bacterial extracellular solute-binding, 7 family protein [K11688]
  BSY240_623: TRAP transporter solute receptor, DctP family protein [K11688]
  BSY240_1548: tripartite ATP-independent periplasmic transporter, DctQ component family protein [K11689]
  BSY240_160: tripartite ATP-independent periplasmic transporter, DctQ component family protein [K11689]
  BSY240_2214: tripartite ATP-independent periplasmic transporter, DctQ component family protein [K11689]
  BSY240_2607: tripartite ATP-independent periplasmic transporter, DctQ component family protein [K11689]
  BSY240_2794: tripartite ATP-independent periplasmic transporter, DctQ component family protein [K11689]
  BSY240_3382: tripartite ATP-independent periplasmic transporter, DctQ component family protein [K11689]
  BSY240_3628: tripartite ATP-independent periplasmic transporter, DctQ component family protein [K11689]
  BSY240_3924: tripartite ATP-independent periplasmic transporter, DctQ component family protein [K11689]
  BSY240_4501: tripartite ATP-independent periplasmic transporter, DctQ component family protein [K11689]
  BSY240_622: tripartite ATP-independent periplasmic transporter, DctQ component family protein [K11689]
  BSY240_1550: TRAP transporter, DctM subunit [K11690]
  BSY240_161: dctM-like transporters family protein [K11690]
  BSY240_2215: TRAP transporter, DctM subunit [K11690]
  BSY240_2606: TRAP transporter, DctM subunit [K11690]
  BSY240_2795: TRAP transporter, DctM subunit [K11690]
  BSY240_3383: TRAP transporter, DctM subunit [K11690]
  BSY240_3627: TRAP transporter, DctM subunit [K11690]
  BSY240_3923: TRAP transporter, DctM subunit [K11690]
  BSY240_4502: TRAP transporter, DctM subunit [K11690]
  BSY240_621: TRAP transporter, DctM subunit [K11690]
  fixL (BSY240_120): sensor protein fixL [K14986; EC 2.7.13.3]
  fixJ (BSY240_119): transcriptional regulatory protein fixJ [K14987]
  BSY240_118: crp-like helix-turn-helix domain protein [K15861]
  BSY240_2363: response regulator [K13815]
  BSY240_2373: crp-like helix-turn-helix domain protein [K10914]
  glsA (BSY240_391): glutaminase [K01425; EC 3.5.1.2]
  BSY240_2817: his Kinase
  BSY240_2818: bacterial regulatory, Fis family protein [K15012]
  pufM (BSY240_3661): photosynthetic reaction center M subunit [K08929]
  pufL (BSY240_3662): photosynthetic reaction center L subunit [K08928]
  BSY240_3663: light-harvesting protein [K08926]
  pufB (BSY240_3664): light-harvesting protein [K08927]
  puhA (BSY240_3652): photosynthetic reaction center H subunit [K13991]
  petA (BSY240_4345): ubiquinol-cytochrome c reductase, iron-sulfur subunit [K00411; EC 7.1.1.8]
  BSY240_4346: hypothetical protein [K00412]
  BSY240_4347: cytochrome C1 family protein [K00413]
  BSY240_2678: cytochrome c family protein [K08738]
  BSY240_3520: cytochrome c domain protein [K08738]
  BSY240_3637: cytochrome c family protein [K08738]
  BSY240_4260: cytochrome c family protein [K08738]
  ccoN (BSY240_452): cytochrome c oxidase, cbb3-type, subunit I [K00404; EC 7.1.1.9]
  ccoO (BSY240_453): cytochrome c oxidase, cbb3-type, subunit II [K00405]
  BSY240_454: cbb3-type cytochrome oxidase component FixQ family protein [K00407]
  ccoP (BSY240_455): cytochrome c oxidase, cbb3-type, subunit III [K00406]
  BSY240_4065: bacterial Cytochrome Ubiquinol Oxidase family protein [K00425; EC 7.1.1.7]
  cydB (BSY240_4066): cytochrome d ubiquinol oxidase, subunit II [K00426; EC 7.1.1.7]
  BSY240_1138: polysaccharide biosynthesis/export family protein [K01991]
  BSY240_3077: low molecular weight phosphotyrosine phosphatase family protein [K25307; EC 3.1.3.48]
  BSY240_1137: chain length determinant family protein [K16692; EC 2.7.10.3]
  BSY240_3431: cellulase family protein [K01179; EC 3.2.1.4]
  BSY240_1572: fecR family protein [K07165]
  BSY240_2008: fecR family protein [K07165]
  BSY240_2364: hpt domain protein
  BSY240_3547: cyclic nucleotide-binding domain protein

The pathway described above: Two-component system - Agrobacterium sp. RAC06
KEGG pathway agc02020
Class: Environmental Information Processing > Signal transduction
